Path2Models BMID000000142192: Ubiquinone and other terpenoid-quinone biosynthesis
Organism: Shewanella baltica BA175
29 reactions and 19 genes.
The model assigns no subsystems; reactions are grouped by the KEGG pathway of their KEGG reaction, so a group may be only a fragment of its pathway. Arrows are two-way because the pipeline did not curate directions.

- H2O + 1,4-dihydroxy-2-naphthoyl-CoA(4-) <=> H(+) + 4-(2'-carboxyphenyl)-4-oxobutyryl-CoA in the intracellular. 4-(2-carboxyphenyl)-4-oxobutanoyl-CoA dehydratase (cyclizing) (EC 4.1.3.36), encoded by Sbal175_4287. KEGG R07263.
- diphosphate(3-) + AMP + 4-(2'-carboxyphenyl)-4-oxobutyryl-CoA <=> CoA + 2-succinatobenzoate + ATP in the intracellular. O-Succinylbenzoate:CoA ligase (AMP-forming) (EC 6.2.1.26), encoded by Sbal175_4071. KEGG R04030.
- 2-succinatobenzoate + H2O <=> (1R,6R)-2-(3-carboxylatopropanoyl)-6-hydroxycyclohexa-2,4-diene-1-carboxylate in the intracellular. (1R,6R)-6-hydroxy-2-succinylcyclohexa-2,4-diene-1-carboxylate hydrolyase (2-succinylbenzoate-forming) (EC 4.2.1.113), encoded by Sbal175_4070. KEGG R04031.
- (1R,6R)-2-(3-carboxylatopropanoyl)-6-hydroxycyclohexa-2,4-diene-1-carboxylate + pyruvate <=> 2-succinyl-5-enolpyruvyl-6-hydroxy-3-cyclohexene-1-carboxylate in the intracellular. 2-succinyl-6-hydroxy-2,4-cyclohexadiene-1-carboxylate synthase (EC 4.2.99.20), encoded by Sbal175_4069. KEGG R08166.
- H(+) + 2-oxoglutarate + isochorismate(2-) <=> CO(2) + 2-succinyl-5-enolpyruvyl-6-hydroxy-3-cyclohexene-1-carboxylate in the intracellular. 2-succinyl-5-enolpyruvyl-6-hydroxy-3-cyclohexene-1-carboxylate synthase (EC 2.2.1.9), encoded by Sbal175_4068. KEGG R08165.
- H(+) + 4-Hydroxy-3-polyprenylbenzoate <=> CO(2) + 2-Polyprenylphenol in the intracellular. 4-hydroxy-3-polyprenylbenzoate carboxy-lyase (EC 4.1.1.-), encoded by Sbal175_3504 or Sbal175_3780. KEGG R04985.
- H2O + NADP(+) + 2-Polyprenyl-6-hydroxyphenol <=> H(+) + dioxygen + 2-Polyprenylphenol + NADPH in the intracellular. 2-polyprenylphenol,NADPH:oxygen oxidoreductase (6-hydroxylating), encoded by Sbal175_0512. KEGG R08768.
- 3-(all-trans-octaprenyl)benzene-1,2-diol + H2O + NADP(+) <=> H(+) + 2-octaprenylphenol + dioxygen + NADPH in the intracellular. R04987 (EC 1.14.13.-), encoded by Sbal175_0512. KEGG R04987.
- H(+) + 4-hydroxy-3-octaprenylbenzoate <=> CO(2) + 2-octaprenylphenol in the intracellular. 3-octaprenyl-4-hydroxybenzoate carboxy-lyase (EC 4.1.1.-), encoded by Sbal175_3504 or Sbal175_3780. KEGG R04986.
- CO(2) + homogentisate <=> 3-(4-hydroxyphenyl)pyruvate + dioxygen in the intracellular. 4-Hydroxyphenylpyruvate:oxygen oxidoreductase (hydroxylating,decarboxylating) (EC 1.13.11.27), encoded by Sbal175_1714. KEGG R02521.
- 2-oxoglutarate + L-tyrosine zwitterion <=> 3-(4-hydroxyphenyl)pyruvate + L-glutamate in the intracellular. L-tyrosine:2-oxoglutarate aminotransferase (EC 2.6.1.1, 2.6.1.5, 2.6.1.57, 2.6.1.9), encoded by Sbal175_1951 or Sbal175_2263. KEGG R00734.
- H2O + 2-Polyprenyl-6-methoxy-1,4-benzoquinone <=> dioxygen + 2-Polyprenyl-6-methoxyphenol in the intracellular. R08773 (EC 1.14.13.-), encoded by Sbal175_3600. KEGG R08773.
- H(+) + S-adenosyl-L-homocysteine + 2-Polyprenyl-6-methoxyphenol <=> S-adenosyl-L-methionine + 2-Polyprenyl-6-hydroxyphenol in the intracellular. S-adenosyl-L-methionine:3-polyprenylcatechol 1-O-methyltransferase (EC 2.1.1.222), encoded by Sbal175_2118. KEGG R08769.
- H(+) + 2-methoxy-6-(all-trans-octaprenyl)phenol + S-adenosyl-L-homocysteine <=> S-adenosyl-L-methionine + 3-(all-trans-octaprenyl)benzene-1,2-diol in the intracellular. S-adenosyl-L-methionine:3-(all-trans-octaprenyl)benzene-1,2-diol 2-O-methyltransferase (EC 2.1.1.222, 2.1.1.64), encoded by Sbal175_2118. KEGG R04988.
- S-adenosyl-L-homocysteine + Ubiquinone <=> S-adenosyl-L-methionine + 2-Polyprenyl-3-methyl-5-hydroxy-6-methoxy-1,4-benzoquinone in the intracellular. R08781 (EC 2.1.1.114, 2.1.1.64), encoded by Sbal175_2118. KEGG R08781.
- H2O + NADP(+) + 2-Polyprenyl-3-methyl-5-hydroxy-6-methoxy-1,4-benzoquinone <=> H(+) + dioxygen + NADPH + 2-Polyprenyl-3-methyl-6-methoxy-1,4-benzoquinone in the intracellular. R08775 (EC 1.14.13.-), encoded by Sbal175_1106. KEGG R08775.
- S-adenosyl-L-homocysteine + 2-Polyprenyl-3-methyl-6-methoxy-1,4-benzoquinone <=> S-adenosyl-L-methionine + 2-Polyprenyl-6-methoxy-1,4-benzoquinone in the intracellular. R08774 (EC 2.1.1.201), encoded by Sbal175_0514. KEGG R08774.
- H(+) + S-adenosyl-L-homocysteine + Ubiquinone-8 <=> S-adenosyl-L-methionine + 5-hydroxy-6-methoxy-3-methyl-2-octaprenyl-1,4-benzoquinone in the intracellular. R05614 (EC 2.1.1.64), encoded by Sbal175_2118. KEGG R05614.
- H2O + NADP(+) + 5-hydroxy-6-methoxy-3-methyl-2-octaprenyl-1,4-benzoquinone <=> H(+) + dioxygen + NADPH + 2-Octaprenyl-3-methyl-6-methoxy-1,4-benzoquinone in the intracellular. 2-Octaprenyl-3-methyl-6-methoxy-1,4-benzoquinone ,NADPH2:oxygen oxidoreductase (EC 1.14.13.-), encoded by Sbal175_1106. KEGG R06146.
- H(+) + S-adenosyl-L-homocysteine + 2-Octaprenyl-3-methyl-6-methoxy-1,4-benzoquinone <=> S-adenosyl-L-methionine + 6-methoxy-2-octaprenyl-1,4-benzoquinone in the intracellular. methyltransferase (EC 2.1.1.163, 2.1.1.201), encoded by Sbal175_0514. KEGG R04990.
- 2-methoxy-6-(all-trans-octaprenyl)phenol + dioxygen + NADPH <=> 6-methoxy-2-octaprenyl-1,4-benzoquinone + H2O + NADP(+) in the intracellular. R04989 (EC 1.14.13.-), encoded by Sbal175_3600. KEGG R04989.
- H(+) + Phylloquinone + S-adenosyl-L-homocysteine <=> S-adenosyl-L-methionine + demethylphylloquinone in the intracellular. R06859 (EC 2.1.1.163), encoded by Sbal175_0514. KEGG R06859.
- 1,4-dihydroxy-2-naphthoate + Phytyl diphosphate <=> diphosphate(3-) + CO(2) + demethylphylloquinone in the intracellular. R06858 (EC 2.5.1.-), encoded by Sbal175_1531. KEGG R06858.
- 1,4-dihydroxy-2-naphthoate + all-trans-Octaprenyl diphosphate <=> diphosphate(3-) + CO(2) + 2-Demethylmenaquinone in the intracellular. all-trans-polyprenyl diphosphate:1,4-dihydroxy-2-naphthoate polyprenyltransferase (EC 2.5.1.74), encoded by Sbal175_1531. KEGG R05617.
- H(+) + S-adenosyl-L-homocysteine + Menaquinone <=> S-adenosyl-L-methionine + 2-Demethylmenaquinone in the intracellular. S-adenosyl-L-methione:demethylmenaquinone methyltransferase (EC 2.1.1.163), encoded by Sbal175_0514. KEGG R04993.
- H(+) + diphosphate(3-) + 4-Hydroxy-3-polyprenylbenzoate <=> 4-hydroxybenzoate + all-trans-Polyprenyl diphosphate in the intracellular. Polyisopentenylpyrolinate:4-hydroxybenzoate nonaprenyltransferase (EC 2.5.1.-, 2.5.1.39), encoded by Sbal175_3799. KEGG R05000.
- 4-hydroxybenzoate + pyruvate <=> chorismate(2-) in the intracellular. chorismate pyruvate-lyase (4-hydroxybenzoate-forming) (EC 4.1.3.40), encoded by Sbal175_0165. KEGG R01302.
- chorismate(2-) <=> isochorismate(2-) in the intracellular. chorismate hydroxymutase (EC 5.4.4.2, 5.4.99.6), encoded by Sbal175_4239. KEGG R01717.
- 4-hydroxybenzoate + all-trans-Octaprenyl diphosphate <=> diphosphate(3-) + 4-hydroxy-3-octaprenylbenzoate in the intracellular. all-trans-octaprenyl-diphosphate:4-hydroxybenzoate 3-octaprenyltransferase (EC 2.5.1.-, 2.5.1.39), encoded by Sbal175_3799. KEGG R05615.